Cardiolipin Biosynthesis CL(8:0/18:0/19:0/i-22:0) (SMP0319818)

Organism: Mus musculus
Category: Metabolite Pathway / Metabolic

Summary
Cardiolipin (CL) is an important component of the inner mitochondrial membrane where it constitutes about 20% of the total lipid composition. It is essential for the optimal function of numerous enzymes that are involved in mitochondrial energy metabolism (Wikipedia). Cardiolipin biosynthesis occurs mainly in the mitochondria, but there also exists an alternative synthesis route for CDP-diacylglycerol that takes place in the endoplasmic reticulum. This second route may supplement this pathway. All membrane-localized enzymes are coloured dark green in the image. First, dihydroxyacetone phosphate (or glycerone phosphate) from glycolysis is used by the cytosolic enzyme glycerol-3-phosphate dehydrogenase [NAD(+)] to synthesize sn-glycerol 3-phosphate. Second, the mitochondrial outer membrane enzyme glycerol-3-phosphate acyltransferase esterifies an acyl-group to the sn-1 position of sn-glycerol 3-phosphate to form 1-acyl-sn-glycerol 3-phosphate (lysophosphatidic acid or LPA). Third, the enzyme 1-acyl-sn-glycerol-3-phosphate acyltransferase converts LPA into phosphatidic acid (PA or 1,2-diacyl-sn-glycerol 3-phosphate) by esterifying an acyl-group to the sn-2 position of the glycerol backbone. PA is then transferred to the inner mitochondrial membrane to continue cardiolipin synthesis. Fourth, magnesium-dependent phosphatidate cytidylyltransferase catalyzes the conversion of PA into CDP-diacylglycerol. Fifth, CDP-diacylglycerol--glycerol-3-phosphate 3-phosphatidyltransferase synthesizes phosphatidylglycerophosphate (PGP). Sixth, phosphatidylglycerophosphatase and protein-tyrosine phosphatase dephosphorylates PGP to form phosphatidylglycerol (PG). Last, cardiolipin synthase catalyzes the synthesis of cardiolipin by transferring a phosphatidyl group from a second CDP-diacylglycerol to PG. It requires a divalent metal cation cofactor.

Proteins
Glycerol-3-phosphate dehydrogenase [NAD(+)], cytoplasmic (Gpd1, P13707); Glycerol-3-phosphate dehydrogenase [NAD(+)], cytoplasmic (Gpd1, Q5DTS5); 1-Acyl-sn-glycerol-3-phosphate acyltransferase epsilon (Agpat5, Q9D1E8); 1-acyl-sn-glycerol-3-phosphate acyltransferase epsilon (Agpat5, Q8CGN6); Phosphatidate cytidylyltransferase 2 (Cds2, Q99L43); Phosphatidate cytidylyltransferase 2 (Cds2, Q6NSU1); CDP-diacylglycerol--glycerol-3-phosphate 3-phosphatidyltransferase, mitochondrial (Pgs1, Q8BHF7); CDP-diacylglycerol--glycerol-3-phosphate 3-phosphatidyltransferase, mitochondrial (Pgs1, Q8R4R7); Phosphatidylglycerophosphatase and protein-tyrosine phosphatase 1 (Ptpmt1, Q66GT5); Phosphatidylglycerophosphatase and protein-tyrosine phosphatase 1 (Ptpmt1, Q9D622); Glycerol-3-phosphate acyltransferase; Cardiolipin synthase

Genes in the diagram
Gpam, Crls1

Metabolites
Coenzyme A; Cytidine monophosphate; Cytidine triphosphate; Dihydroxyacetone phosphate; Glycerol 3-phosphate; Hydrogen Ion; LysoPA(8:0/0:0); NAD; NADH; Octanoyl-CoA; PA(8:0/18:0); PG(16:0/16:0); Phosphate; Pyrophosphate; Stearoyl-CoA; Water

Reactions among these elements
1. Dihydroxyacetone phosphate + NADH => Glycerol 3-phosphate + NAD; enzyme: Glycerol-3-phosphate dehydrogenase [NAD(+)], cytoplasmic (Gpd1)
2. Octanoyl-CoA + Glycerol 3-phosphate => Coenzyme A + LysoPA(8:0/0:0); enzyme: Glycerol-3-phosphate acyltransferase (Gpam)
3. LysoPA(8:0/0:0) + Stearoyl-CoA => Coenzyme A + PA(8:0/18:0); enzyme: 1-Acyl-sn-glycerol-3-phosphate acyltransferase epsilon

References
PMID 3027100, PMID 3755721, PMID 3015943, PMID 1721057, PMID 16682971, PMID 16141072